One subsystem of bigg_universe (cdanielmachado/carveme), a genome-scale metabolic model of an organism or community that the file does not name: 6 reactions.
The model file names no subsystems; reactions are grouped by the subsystem or pathway that their identifiers have in BiGG, VMH, KEGG or MetaCyc, so a group may be only a fragment of its pathway.

1. RE2898C
   Monodehydroascorbate <-> Dehydroascorbate  (cytosol)

2. Ascorbic Acid Oxidase
   L-Ascorbate + 3 H+ + 2 Superoxide anion <-> Dehydroascorbate + 2 Hydrogen peroxide  (cytosol)

3. L-Dehydroascorbate lactonohydrolase, EC 3.1.1.17
   Dehydroascorbate + H2O <-> 2,3-Dioxo-L-gulonate  (cytosol)

4. Dehydroascorbate Reductase
   Dehydroascorbate + Nicotinamide adenine dinucleotide phosphate - reduced <-> L-Ascorbate + Nicotinamide adenine dinucleotide phosphate  (cytosol)

5. Dehydroascorbate oxidoreductase
   Dehydroascorbate + 2 Reduced glutathione <-> L-Ascorbate + Oxidized glutathione + H+  (cytosol)

6. RE2899
   Dihydrolipoate + Dehydroascorbate <-> L-Ascorbate + Lipoate  (cytosol)

Subsystem: Vitamin C metabolism